Intracellular demand in Escherichia coli str. K-12 substr. MG1655
Subsystem of tyr_ana (SBRG/MetPath), a genome-scale metabolic model of Escherichia coli str. K-12 substr. MG1655. It holds 6 reactions.

Boundary reactions, cytosol, leaves the system: P-Cresol; 5'-deoxyribose; Aminoacetaldehyde; S-Adenosyl-4-methylthio-2-oxobutanoate; (2R,4S)-2-methyl-2,3,3,4-tetrahydroxytetrahydrofuran; Oxamate.